Tryptophan metabolism in Ruminococcaceae nov ERR2230059
Subsystem of AGORA2 Ruminococcaceae nov ERR2230059, a genome-scale metabolic model of Ruminococcaceae nov ERR2230059, version 2.01. It holds 8 reactions and 6 genes.

1. anthranilate synthase (ANS), EC 4.1.3.27
   chorismate + L-glutamine → anthranilate + L-glutamate + H+ + Pyruvate  (cytosol)
   Genes: ERR2230059.contigs.RAST.CDS.2304 and unknown gene

2. anthranilate phosphoribosyltransferase (ANPRT), EC 2.4.2.18
   anthranilate + 5-Phospho-alpha-D-ribose 1-diphosphate → Diphosphate + N-(5-Phospho-D-ribosyl)anthranilate  (cytosol)
   Genes: ERR2230059.contigs.RAST.CDS.2303

3. phosphoribosylanthranilate isomerase (PRAI), EC 5.3.1.24
   N-(5-Phospho-D-ribosyl)anthranilate ⇌ 1-(2-Carboxyphenylamino)-1-deoxy-D-ribulose 5-phosphate  (cytosol)
   Genes: ERR2230059.contigs.RAST.CDS.2301

4. indole-3-glycerol-phosphate synthase (IGPS), EC 4.1.1.48
   1-(2-Carboxyphenylamino)-1-deoxy-D-ribulose 5-phosphate + H+ → C-(3-Indolyl)-glycerol 3-phosphate + CO2 + H2O  (cytosol)
   Genes: ERR2230059.contigs.RAST.CDS.2302

5. tryptophan synthase (indoleglycerol phosphate) (TRPS1), EC 4.2.1.20
   C-(3-Indolyl)-glycerol 3-phosphate + L-serine → Glyceraldehyde 3-phosphate + H2O + L-tryptophan  (cytosol)
   Genes: ERR2230059.contigs.RAST.CDS.2300 and ERR2230059.contigs.RAST.CDS.2299

6. (1S,2R)-1-C-(indol-3-yl)glycerol 3-phosphate (TRPS3r), EC 4.2.1.20
   C-(3-Indolyl)-glycerol 3-phosphate ⇌ Glyceraldehyde 3-phosphate + Indole  (cytosol)
   Genes: ERR2230059.contigs.RAST.CDS.2299 and ERR2230059.contigs.RAST.CDS.2300

7. tryptophan synthase (indole) (TRPS2), EC 4.2.1.122, 4.2.1.20
   Indole + L-serine → H2O + L-tryptophan  (cytosol)
   Genes: ERR2230059.contigs.RAST.CDS.2300 and ERR2230059.contigs.RAST.CDS.2299

8. anthranilate synthase 2 (ANS2), EC 4.1.3.27
   chorismate + Ammonium → anthranilate + H2O + H+ + Pyruvate  (cytosol)
   Genes: unknown gene and ERR2230059.contigs.RAST.CDS.2304